Organism: Escherichia coli O157:H7
Category: Metabolite Pathway / Metabolic

Description
Phospholipids are membrane components in E. coli. The major phospholipids of E. coli are phosphatidylethanolamine, phosphatidylglycerol, and cardiolipin. All phospholipids contain sn-glycerol-3-phosphate esterified with fatty acids at the sn-1 and sn-2 positions. The reaction starts from a glycerone phosphate (dihydroxyacetone phosphate) produced in glycolysis. The glycerone phosphate is transformed into an sn-glycerol 3-phosphate (glycerol 3 phosphate) by NADPH-driven glycerol-3-phosphate dehydrogenase. sn-Glycerol 3-phosphate is transformed to a 1-acyl-sn-glycerol 3-phosphate (lysophosphatidic acid). This can be achieved by an sn-glycerol-3-phosphate acyltransferase that interacts either with a long-chain acyl-CoA or with an acyl-[acp]. The 1-acyl-sn-glycerol 3-phosphate is transformed into a 1,2-diacyl-sn-glycerol 3-phosphate (phosphatidic acid) through a 1-acylglycerol-3-phosphate O-acyltransferase. This compound is then converted into a CPD-diacylglycerol through a CTP phosphatidate cytididyltransferase. CPD-diacylglycerol can be transformed either into an L-1-phosphatidylserine or an L-1-phosphatidylglycerol-phosphate through a phosphatidylserine synthase or a phosphatidylglycerophosphate synthase, respectively. The L-1-phosphatidylserine transforms into L-1-phosphatidylethanolamine through a phosphatidylserine decarboxylase. On the other hand, L-1-phosphatidylglycerol-phosphate gets transformed into an L-1-phosphatidyl-glycerol through a phosphatidylglycerophosphatase. These 2 products combine to produce a cardiolipin and an ethanolamine. The L-1 phosphatidyl-glycerol can also interact with cardiolipin synthase resulting in a glycerol and a cardiolipin.

References
PMID 8041620, PMID 9278503, PMID 16738553, PMID 10074094, PMID 6251087, PMID 6997313, PMID 1557036, PMID 2995358, PMID 2002065, PMID 9205837, PMID 3042771, PMID 7610040, PMID 3003065, PMID 8195097, PMID 9097040, PMID 2846511, PMID 8940025

Pathway: Phospholipid Biosynthesis CL(12:0/16:0/12:0/16:0) (SMP0562000)